AGORA2 Staphylococcus aureus 08BA02176: Starch and sucrose metabolism
Organism: Staphylococcus aureus 08BA02176
5 reactions and 3 genes.

1. beta-fructofuranosidase (FFSD), EC 3.2.1.26
   H2O + Sucrose 6-phosphate => D-Fructose + D-Glucose 6-phosphate  (cytosol)

2. Alpha-Glucosidase (MALT), EC 3.2.1.20
   H2O + Maltose => 2 D-glucose  (cytosol)
   Genes: C248_RS07735

3. maltose-6-phosphate hydrolase (MALT6PH), EC 3.2.1.122
   H2O + Maltose 6-phosphate => D-Glucose 6-phosphate + D-glucose  (cytosol)

4. maltose O-acetyltransferase (MALTATr), EC 2.3.1.79
   Acetyl-CoA + Maltose <=> Acetyl-maltose + CoA  (cytosol)
   Genes: C248_RS13065

5. trehalose-6-phosphate hydrolase (TRE6PH), EC 3.2.1.93
   H2O + alpha,alpha-Trehalose 6-phosphate => D-Glucose 6-phosphate + D-glucose  (cytosol)
   Genes: C248_RS02570